One subsystem of AGORA2 Roseburia nov ERR2221407, a genome-scale metabolic model of Roseburia nov ERR2221407, version 2.01: 25 reactions and 15 genes.

1. Cobinamide adenyltransferase, EC 2.5.1.17
   ATP + Cobinamide + H+ <-> Adenosyl cobinamide + triphosphate(5-)  (cytosol)
   Genes: ERR2221407.contigs.RAST.CDS.2845

2. Adenosyl cobinamide kinase, EC 2.7.1.156
   Adenosyl cobinamide + ATP -> Adenosyl cobinamide phosphate + ADP + H+  (cytosol)
   Genes: ERR2221407.contigs.RAST.CDS.3144

3. Adenosyl cobinamide phosphate guanyltransferase, EC 2.7.1.156
   Adenosyl cobinamide phosphate + GTP + H+ -> Adenosine-GDP-cobinamide + Diphosphate  (cytosol)
   Genes: ERR2221407.contigs.RAST.CDS.3144

4. Adenosylcobalamin 5-phosphate synthase, EC 3.1.3.73
   Adenosine-GDP-cobinamide + N1-(alpha-D-ribosyl)-5,6-dimethylbenzimidazole -> Adenosylcobalamin + GMP + H+  (cytosol)
   Genes: ERR2221407.contigs.RAST.CDS.3143

5. Adenosyl cobinamide kinase (GTP), EC 2.7.1.156
   Adenosyl cobinamide + GTP -> Adenosyl cobinamide phosphate + GDP + H+  (cytosol)
   Genes: ERR2221407.contigs.RAST.CDS.3144

6. precorrin-8X methylmutase, EC 5.4.1.2
   cobalt-precorrin 8 <-> Cobyrinate  (cytosol)
   Genes: ERR2221407.contigs.RAST.CDS.3138

7. Oxygen Independent coproporphyrinogen-III oxidase, EC 1.3.99.22
   2 S-Adenosyl-L-methionine + Coproporphyrinogen III -> 2 CO2 + 2 5-Deoxyadenosine + 2 L-methionine + Protoporphyrinogen IX  (cytosol)

8. cob(I)yrinic acid a,c-diamide adenosyltransferase, EC 2.5.1.17
   ATP + Cob(I)yrinate a,c diamide + H+ -> Adenosyl cobyrinate diamide + triphosphate(5-)  (cytosol)
   Genes: ERR2221407.contigs.RAST.CDS.2845

9. adenosylcobyric acid synthase (glutamine-hydrolysing), EC 6.3.5.10
   Adenosyl cobyrinate diamide + 4 ATP + 4 L-glutamine + 4 H2O -> adenosyl-cobyric acid + 4 ADP + 4 L-glutamate + 4 H+ + 4 phosphate  (cytosol)
   Genes: ERR2221407.contigs.RAST.CDS.3146

10. adenosylcobinamide-phosphate synthase, EC 6.3.1.10
   adenosyl-cobyric acid + 1-Aminopropan-2-ol + ATP -> Adenosyl cobinamide + ADP + H+ + phosphate  (cytosol)
   Genes: ERR2221407.contigs.RAST.CDS.3140

11. adenosylcobinamide-phosphate synthase, EC 6.3.1.10
   adenosyl-cobyric acid + D-1-Aminopropan-2-ol O-phosphate + ATP -> Adenosyl cobinamide phosphate + ADP + H+ + phosphate  (cytosol)
   Genes: ERR2221407.contigs.RAST.CDS.3140

12. precorrin-3B C17-methyltransferase, EC 2.1.1.131
   S-Adenosyl-L-methionine + Precorrin 3B -> S-Adenosyl-L-homocysteine + 3 H+ + Precorrin 4  (cytosol)
   Genes: ERR2221407.contigs.RAST.CDS.3135

13. S adenosyl L methionine precorrin 1 C methyltransferase
   S-Adenosyl-L-methionine + Precorrin 1 <-> S-Adenosyl-L-homocysteine + dihydrosirohydrochlorin  (cytosol)
   Genes: ERR2221407.contigs.RAST.CDS.1218

14. S adenosyl L methionine uroporphyrinogen III C methyltransferase
   S-Adenosyl-L-methionine + Uroporphyrinogen III <-> S-Adenosyl-L-homocysteine + H+ + Precorrin 1  (cytosol)
   Genes: ERR2221407.contigs.RAST.CDS.1218

15. precorrin-2 C20-methyltransferase, EC 2.1.1.130
   S-Adenosyl-L-methionine + dihydrosirohydrochlorin -> S-Adenosyl-L-homocysteine + H+ + Precorrin 3 A  (cytosol)
   Genes: ERR2221407.contigs.RAST.CDS.3132

16. sirohydrochlorin dehydrogenase (NAD), EC 1.3.1.76, 2.1.1.107
   dihydrosirohydrochlorin + NAD+ -> H+ + NADH + sirohydrochlorin  (cytosol)

17. sirohydrochlorin cobaltochelatase, irreversible, EC 4.99.1.3
   Co2+ + sirohydrochlorin -> cobalt-precorrin 2 + H+  (cytosol)
   Genes: ERR2221407.contigs.RAST.CDS.2635

18. precorrin-2 C20-methyltransferase, EC 2.1.1.130
   S-Adenosyl-L-methionine + cobalt-precorrin 2 -> S-Adenosyl-L-homocysteine + cobalt-precorrin 3 + H+  (cytosol)
   Genes: ERR2221407.contigs.RAST.CDS.3132

19. precorrin-3B C17-methyltransferase, EC 2.1.1.131
   S-Adenosyl-L-methionine + cobalt-precorrin 3 -> S-Adenosyl-L-homocysteine + cobalt-precorrin 4  (cytosol)
   Genes: ERR2221407.contigs.RAST.CDS.3135

20. precorrin-4 C11-methyltransferase, EC 2.1.1.133
   S-Adenosyl-L-methionine + cobalt-precorrin 4 -> S-Adenosyl-L-homocysteine + cobalt-precorrin 5 + H+  (cytosol)
   Genes: ERR2221407.contigs.RAST.CDS.3137

21. sirohydrochlorin ferrochelatase, EC 2.1.1.107, 1.3.1.76, 4.99.1.4
   Fe2+ + sirohydrochlorin -> 3 H+ + Siroheme  (cytosol)

22. precorrin-4 C11-methyltransferase, EC 2.1.1.133
   S-Adenosyl-L-methionine + Precorrin 4 -> S-Adenosyl-L-homocysteine + H+ + Precorrin 5  (cytosol)
   Genes: ERR2221407.contigs.RAST.CDS.3137

23. precorrin-8X methylmutase, EC 5.4.1.2
   H+ + Precorrin 8 -> Hydrogenobyrinate  (cytosol)
   Genes: ERR2221407.contigs.RAST.CDS.3138

24. alpha-ribazole 5-phosphate phosphatase, EC 3.1.3.-
   N1-(5-Phospho-alpha-D-ribosyl)-5,6-dimethylbenzimidazole + H2O -> phosphate + N1-(alpha-D-ribosyl)-5,6-dimethylbenzimidazole  (cytosol)
   Genes: ERR2221407.contigs.RAST.CDS.3141 or ERR2221407.contigs.RAST.CDS.153

25. threonine-phosphate decarboxylase, EC 4.1.1.81
   H+ + L-Threonine O-3-phosphate -> D-1-Aminopropan-2-ol O-phosphate + CO2  (cytosol)
   Genes: ERR2221407.contigs.RAST.CDS.1176 or ERR2221407.contigs.RAST.CDS.3139

Genes: ERR2221407.contigs.RAST.CDS.3144, ERR2221407.contigs.RAST.CDS.3140, ERR2221407.contigs.RAST.CDS.3146, ERR2221407.contigs.RAST.CDS.3143, ERR2221407.contigs.RAST.CDS.2845, ERR2221407.contigs.RAST.CDS.3132, ERR2221407.contigs.RAST.CDS.3135, ERR2221407.contigs.RAST.CDS.3137, ERR2221407.contigs.RAST.CDS.3138, ERR2221407.contigs.RAST.CDS.1218, ERR2221407.contigs.RAST.CDS.3141, ERR2221407.contigs.RAST.CDS.153, ERR2221407.contigs.RAST.CDS.2635, ERR2221407.contigs.RAST.CDS.1176, ERR2221407.contigs.RAST.CDS.3139

Subsystem: Vitamin B12 metabolism